One subsystem of KBase model GCF_001482365.1, a genome-scale metabolic model of Kocuria flava: 6 reactions and 6 genes.
The model file names no subsystems; reactions are grouped by the subsystem or pathway that their identifiers have in BiGG, VMH, KEGG or MetaCyc, so a group may be only a fragment of its pathway.

1. D-erythrose 4-phosphate:NAD+ oxidoreductase, EC 1.2.1.72
   H2O + NAD + D-Erythrose4-phosphate → NADH + 2 H+ + 4-Phosphoerythronate  (cytosol)
   Genes: AS188_RS09625
   KEGG R01825

2. Pyridoxamine-5'-phosphate:oxygen oxidoreductase (deaminating), EC 1.4.3.5
   H2O + O2 + Pyridoxamine phosphate → NH3 + Pyridoxal phosphate + H2O2  (cytosol)
   Genes: AS188_RS01890
   KEGG R00277

3. O-Phospho-4-hydroxy-L-threonine phospho-lyase (adding water), EC 4.2.3.1
   H2O + 4-(Phosphonooxy)-threonine → Phosphate + 4-Hydroxy-L-threonine  (cytosol)
   Genes: AS188_RS12800
   KEGG R05086

4. Pyridoxal 5-phosphate synthase
   L-Glutamine + Glyceraldehyde3-phosphate + D-Ribulose5-phosphate → 3 H2O + Phosphate + Pyridoxal phosphate + L-Glutamate + H+  (cytosol)
   Genes: AS188_RS01760 or AS188_RS01755

5. O-Phospho-4-hydroxy-L-threonine:2-oxoglutarate aminotransferase, EC 2.6.1.52
   2-Oxoglutarate + 4-(Phosphonooxy)-threonine ⇌ L-Glutamate + 2-Oxo-3-hydroxy-4-phosphobutanoate  (cytosol)
   Genes: AS188_RS06630
   KEGG R05085

6. Pyridoxine 5-phosphate:oxygen oxidoreductase (deaminating), EC 1.4.3.5
   O2 + Pyridoxine phosphate → Pyridoxal phosphate + H2O2  (cytosol)
   Genes: AS188_RS01890
   KEGG R00278

Genes: AS188_RS09625, AS188_RS01890, AS188_RS12800, AS188_RS01760, AS188_RS01755, AS188_RS06630

Subsystem: Vitamin B6 metabolism